KBase model GCF_000178835.2: Fatty acid biosynthesis
Organism: Cellulosilyticum lentocellum DSM 5427
20 reactions and 14 genes.
The model file names no subsystems; reactions are grouped by the subsystem or pathway that their identifiers have in BiGG, VMH, KEGG or MetaCyc, so a group may be only a fragment of its pathway.

- ATP + H2CO3 + Holo-[carboxylase] ⇌ ADP + Phosphate + H+ + Carboxybiotin-carboxyl-carrier protein in the cytosol. biotin-carboxyl-carrier-protein:carbon-dioxide ligase (ADP-forming) (EC 6.3.4.14), encoded by CLOLE_RS15255 and CLOLE_RS16970 and CLOLE_RS15245.
- CoA + H+ + hexadecanoyl-acp ⇌ Palmitoyl-CoA + ACP in the cytosol. [Acyl-carrier-protein] acetyltransferase, encoded by CLOLE_RS15270.
- H+ + Malonyl-CoA + ACP ⇌ CoA + Malonyl-acyl-carrierprotein- in the cytosol. Malonyl-CoA:[acyl-carrier-protein] S-malonyltransferase (EC 2.3.1.39, 2.3.1.85, 2.3.1.86), encoded by CLOLE_RS15270.
- Butyryl-ACP + Malonyl-acyl-carrierprotein- → CO2 + 3-Oxohexanoyl-[acp] + ACP in the cytosol. butyryl-[acyl-carrier protein]:malonyl-[acyl-carrier-protein] C-acyltransferase (decarboxylating) (EC 2.3.1.179, 2.3.1.180, 2.3.1.41), encoded by CLOLE_RS15260 and CLOLE_RS15285.
- NADP + D-3-Hydroxyhexanoyl-[acp] ⇌ NADPH + 3-Oxohexanoyl-[acp] in the cytosol. (3R)-3-Hydroxyhexanoyl-[acyl-carrier-protein]:NADP+ oxidoreductase (EC 1.1.1.100, 2.3.1.85, 2.3.1.86), encoded by CLOLE_RS16430 and CLOLE_RS15265 and CLOLE_RS17615 and CLOLE_RS09095 and CLOLE_RS06605 and CLOLE_RS11180.
- Acetyl-CoA + ACP ⇌ CoA + Acetyl-ACP in the cytosol. acetyl-CoA:[acyl-carrier-protein] S-acetyltransferase (EC 2.3.1.179, 2.3.1.180, 2.3.1.38), encoded by CLOLE_RS15260 and CLOLE_RS15285.
- Malonyl-acyl-carrierprotein- + Acetyl-ACP → CO2 + Acetoacetyl-ACP + ACP in the cytosol. Acyl-[acyl-carrier-protein]:malonyl-[acyl-carrier-protein] C-acyltransferase (decarboxylating) (EC 2.3.1.179, 2.3.1.180, 2.3.1.41), encoded by CLOLE_RS15260 and CLOLE_RS15285.
- NADP + (R)-3-Hydroxybutanoyl-[acyl-carrier protein] ⇌ NADPH + Acetoacetyl-ACP in the cytosol. (3R)-3-Hydroxybutanoyl-[acyl-carrier protein]:NADP+ oxidoreductase (EC 1.1.1.100, 2.3.1.85, 2.3.1.86), encoded by CLOLE_RS16430 and CLOLE_RS15265 and CLOLE_RS17615 and CLOLE_RS09095 and CLOLE_RS06605 and CLOLE_RS11180.
- H+ + Hexanoyl-ACP + Malonyl-acyl-carrierprotein- → CO2 + 3-oxooctanoyl-acp + ACP in the cytosol. hexanoyl-[acyl-carrier protein]:malonyl-[acyl-carrier-protein] C-acyltransferase (decarboxylating) (EC 2.3.1.179, 2.3.1.180, 2.3.1.41), encoded by CLOLE_RS15260 and CLOLE_RS15285.
- NADP + (R)-3-Hydroxyoctanoyl-[acyl-carrier protein] ⇌ NADPH + H+ + 3-oxooctanoyl-acp in the cytosol. (3R)-3-Hydroxyoctanoyl-[acyl-carrier-protein]:NADP+ oxidoreductase (EC 1.1.1.100, 2.3.1.85, 2.3.1.86), encoded by CLOLE_RS16430 and CLOLE_RS15265 and CLOLE_RS17615 and CLOLE_RS09095 and CLOLE_RS06605 and CLOLE_RS11180.
- Decanoyl-ACP + Malonyl-acyl-carrierprotein- → CO2 + 3-oxododecanoyl-acp + ACP in the cytosol. Decanoyl-[acyl-carrier protein]:malonyl-[acyl-carrier-protein] C-acyltransferase (decarboxylating) (EC 2.3.1.179, 2.3.1.180, 2.3.1.41), encoded by CLOLE_RS15260 and CLOLE_RS15285.
- NADP + D-3-Hydroxydodecanoyl-[acp] ⇌ NADPH + 3-oxododecanoyl-acp in the cytosol. (3R)-3-Hydroxydodecanoyl-[acyl-carrier-protein]:NADP+ oxidoreductase (EC 1.1.1.100, 2.3.1.85, 2.3.1.86), encoded by CLOLE_RS16430 and CLOLE_RS15265 and CLOLE_RS17615 and CLOLE_RS09095 and CLOLE_RS06605 and CLOLE_RS11180.
- Dodecanoyl-ACP + Malonyl-acyl-carrierprotein- → CO2 + 3-oxotetradecanoyl-acp + ACP in the cytosol. dodecanoyl-[acyl-carrier-protein]:malonyl-[acyl-carrier-protein] C-acyltransferase (decarboxylating) (EC 2.3.1.179, 2.3.1.180, 2.3.1.41), encoded by CLOLE_RS15260 and CLOLE_RS15285.
- NADP + HMA ⇌ NADPH + 3-oxotetradecanoyl-acp in the cytosol. (3R)-3-Hydroxytetradecanoyl-[acyl-carrier-protein]:NADP+ oxidoreductase (EC 1.1.1.100, 2.3.1.85, 2.3.1.86), encoded by CLOLE_RS16430 and CLOLE_RS15265 and CLOLE_RS17615 and CLOLE_RS09095 and CLOLE_RS06605 and CLOLE_RS11180.
- Myristoyl-ACP + Malonyl-acyl-carrierprotein- → CO2 + 3-oxohexadecanoyl-acp + ACP in the cytosol. Tetradecanoyl-[acyl-carrier protein]:malonyl-[acyl-carrier-protein] C-acyltransferase (decarboxylating) (EC 2.3.1.179, 2.3.1.180, 2.3.1.41), encoded by CLOLE_RS15260 and CLOLE_RS15285.
- NADP + R-3-hydroxypalmitoyl-acyl-carrierprotein- ⇌ NADPH + 3-oxohexadecanoyl-acp in the cytosol. (3R)-3-Hydroxypalmitoyl-[acyl-carrier-protein]:NADP+ oxidoreductase (EC 1.1.1.100, 2.3.1.85, 2.3.1.86), encoded by CLOLE_RS16430 and CLOLE_RS15265 and CLOLE_RS17615 and CLOLE_RS09095 and CLOLE_RS06605 and CLOLE_RS11180.
- Octanoyl-ACP + Malonyl-acyl-carrierprotein- → CO2 + 3-oxodecanoyl-acp + ACP in the cytosol. Octanoyl-[acyl-carrier protein]:malonyl-[acyl-carrier-protein] C-acyltransferase (decarboxylating) (EC 2.3.1.179, 2.3.1.180, 2.3.1.41), encoded by CLOLE_RS15260 and CLOLE_RS15285.
- NADP + (R)-3-Hydroxydecanoyl-[acyl-carrier protein] ⇌ NADPH + H+ + 3-oxodecanoyl-acp in the cytosol. (3R)-3-Hydroxydecanoyl-[acyl-carrier-protein]:NADP+ oxidoreductase (EC 1.1.1.100, 2.3.1.85, 2.3.1.86), encoded by CLOLE_RS16430 and CLOLE_RS15265 and CLOLE_RS17615 and CLOLE_RS09095 and CLOLE_RS06605 and CLOLE_RS11180.
- ATP + CoA + hexadecenoate → PPi + AMP + Hexadecenoyl-CoA in the cytosol. fatty-acid--CoA ligase (hexadecenoate), peroxisomal, encoded by CLOLE_RS18325 and CLOLE_RS19450.
- ATP + CoA + Palmitate → PPi + AMP + H+ + Palmitoyl-CoA in the cytosol. Palmitate:CoA ligase (AMP-forming) (EC 6.2.1.3), encoded by CLOLE_RS19450 and CLOLE_RS18325.

Genes: CLOLE_RS15260, CLOLE_RS15285, CLOLE_RS15255, CLOLE_RS16970, CLOLE_RS15245, CLOLE_RS15270, CLOLE_RS16430, CLOLE_RS15265, CLOLE_RS17615, CLOLE_RS09095, CLOLE_RS06605, CLOLE_RS11180, CLOLE_RS18325, CLOLE_RS19450